One subsystem of AGORA2 Pseudomonas stutzeri SLG510A3 8, a genome-scale metabolic model of Pseudomonas stutzeri SLG510A3 8, version 2.01: 38 reactions and 37 genes.
Reactions are grouped by the subsystem they have in other AGORA2 strains.

1. (R)-2,3-Dihydroxy-3-methylpentanoate:NADP+ oxidoreductase, EC 1.1.1.86
   (R)-2,3-Dihydroxy-3-methylpentanoate + Nicotinamide adenine dinucleotide phosphate <-> (R)-3-Hydroxy-3-methyl-2-oxopentanoate + proton + Nicotinamide adenine dinucleotide phosphate - reduced  (cytoplasm)
   Genes: Pseudomonas_stutzeri_SLG510A3_8__.RAST.CDS.3501

2. (S)-2-Aceto-2-hydroxybutanoate isomerase, EC 1.1.1.86, 5.4.99.3
   (S)-2-Aceto-2-hydroxybutanoate <-> (R)-3-Hydroxy-3-methyl-2-oxopentanoate  (cytoplasm)
   Genes: Pseudomonas_stutzeri_SLG510A3_8__.RAST.CDS.3501

3. 3-hydroxyisobutyryl-CoA hydrolase, EC 3.1.2.4
   (S)-3-Hydroxyisobutyryl-CoA + Water -> 3-hydroxy-2-methylpropanoate + Coenzyme A + proton  (cytoplasm)
   Genes: Pseudomonas_stutzeri_SLG510A3_8__.RAST.CDS.2507 or Pseudomonas_stutzeri_SLG510A3_8__.RAST.CDS.1205

4. 3 hydroxyisobutyrate dehydrogenase, EC 1.1.1.31
   3-hydroxy-2-methylpropanoate + Nicotinamide adenine dinucleotide -> 2-methyl-3-oxopropanoate + proton + Nicotinamide adenine dinucleotide - reduced  (cytoplasm)
   Genes: Pseudomonas_stutzeri_SLG510A3_8__.RAST.CDS.2506 or Pseudomonas_stutzeri_SLG510A3_8__.RAST.CDS.2705 or Pseudomonas_stutzeri_SLG510A3_8__.RAST.CDS.116 or Pseudomonas_stutzeri_SLG510A3_8__.RAST.CDS.2514 or Pseudomonas_stutzeri_SLG510A3_8__.RAST.CDS.534 or Pseudomonas_stutzeri_SLG510A3_8__.RAST.CDS.366

5. methylmalonate-semialdehyde dehydrogenase, EC 1.2.1.27
   2-methyl-3-oxopropanoate + Coenzyme A + Nicotinamide adenine dinucleotide -> Carbon dioxide + Nicotinamide adenine dinucleotide - reduced + Propanoyl-CoA  (cytoplasm)
   Genes: Pseudomonas_stutzeri_SLG510A3_8__.RAST.CDS.554 or Pseudomonas_stutzeri_SLG510A3_8__.RAST.CDS.2504

6. acyl-CoA dehydrogenase (Isobutiryl-CoA), EC 1.3.8.1
   2 isobutyryl-CoA(4-) + O2 -> 2 2-Methylprop-2-enoyl-CoA + 2 Water  (cytoplasm)
   Genes: Pseudomonas_stutzeri_SLG510A3_8__.RAST.CDS.2777 or Pseudomonas_stutzeri_SLG510A3_8__.RAST.CDS.2508 or Pseudomonas_stutzeri_SLG510A3_8__.RAST.CDS.2512

7. 2-Methylpropanoyl-coa[c]:(acceptor) 2,3-oxidoreductase, EC 1.3.8.1, 1.3.8.7, 1.3.99.12
   Flavin adenine dinucleotide oxidized + isobutyryl-CoA(4-) <-> 2-Methylprop-2-enoyl-CoA + Flavin adenine dinucleotide reduced  (cytoplasm)
   Genes: Pseudomonas_stutzeri_SLG510A3_8__.RAST.CDS.2723

8. dihydroxy-acid dehydratase (2,3-dihydroxy-3-methylbutanoate), EC 4.2.1.9
   (R)-2,3-Dihydroxy-3-methylbutanoate -> 3-methyl-2-oxobutanoate + Water  (cytoplasm)
   Genes: Pseudomonas_stutzeri_SLG510A3_8__.RAST.CDS.4172

9. 3-methyl-2-oxobutanoate synthase, EC 2.3.3.13, 4.1.3.12
   3-Carboxy-3-hydroxy-4-methylpentanoate + Coenzyme A + proton <-> 3-methyl-2-oxobutanoate + Acetyl-CoA + Water  (cytoplasm)
   Genes: Pseudomonas_stutzeri_SLG510A3_8__.RAST.CDS.3244 or Pseudomonas_stutzeri_SLG510A3_8__.RAST.CDS.3483

10. Valine dehydrogenase (NAD+), EC 1.4.1.23
   Water + Nicotinamide adenine dinucleotide + L-valine <-> 3-methyl-2-oxobutanoate + proton + Nicotinamide adenine dinucleotide - reduced + Ammonium  (cytoplasm)
   Genes: Pseudomonas_stutzeri_SLG510A3_8__.RAST.CDS.852

11. Valine Transaminase, EC 2.6.1.42, 2.6.1.6
   2-Oxoglutarate + L-valine <-> 3-methyl-2-oxobutanoate + L-glutamate  (cytoplasm)
   Genes: Pseudomonas_stutzeri_SLG510A3_8__.RAST.CDS.3974

12. Valine-pyruvate aminotransferase, reversible, EC 2.6.1.66
   Pyruvate + L-valine <-> 3-methyl-2-oxobutanoate + L-alanine  (cytoplasm)
   Genes: Pseudomonas_stutzeri_SLG510A3_8__.RAST.CDS.3533

13. Isoleucine Transaminase, EC 2.6.1.42
   2-Oxoglutarate + L-isoleucine <-> 3-methyl-2-oxopentanoate + L-glutamate  (cytoplasm)
   Genes: Pseudomonas_stutzeri_SLG510A3_8__.RAST.CDS.3974

14. 2-oxoisovalerate dehydrogenase (acylating; 3-methyl-2-oxopentanoate), EC 1.2.1.25
   3-methyl-2-oxopentanoate + Coenzyme A + Nicotinamide adenine dinucleotide -> 2-methylbutanoyl-CoA(4-) + Carbon dioxide + Nicotinamide adenine dinucleotide - reduced  (cytoplasm)

15. (S)-2-methylbutanoyl-coa[c]:acceptor 2,3-oxidoreductase, EC 1.3.8.1, 1.3.8.7, 1.3.99.12
   2-methylbutanoyl-CoA(4-) + Flavin adenine dinucleotide oxidized <-> 2-methylcrotonoyl-CoA(4-) + Flavin adenine dinucleotide reduced  (cytoplasm)
   Genes: Pseudomonas_stutzeri_SLG510A3_8__.RAST.CDS.2723

16. (S)-2-methylbutanoyl-CoA:oxygen 2,3-oxidoreductase, EC 1.3.8.1
   2 2-methylbutanoyl-CoA(4-) + O2 -> 2 2-methylcrotonoyl-CoA(4-) + 2 Water  (cytoplasm)
   Genes: Pseudomonas_stutzeri_SLG510A3_8__.RAST.CDS.2512 or Pseudomonas_stutzeri_SLG510A3_8__.RAST.CDS.2508 or Pseudomonas_stutzeri_SLG510A3_8__.RAST.CDS.2777

17. Leucine Transaminase, EC 2.6.1.42, 2.6.1.6, 2.6.1.67
   2-Oxoglutarate + L-leucine <-> 4-methyl-2-oxopentanoate + L-glutamate  (cytoplasm)
   Genes: Pseudomonas_stutzeri_SLG510A3_8__.RAST.CDS.3974

18. 2-oxoisovalerate dehydrogenase (acylating; 4-methyl-2-oxopentaoate), EC 1.2.1.25
   4-methyl-2-oxopentanoate + Coenzyme A + Nicotinamide adenine dinucleotide <-> Carbon dioxide + Isovaleryl-CoA + Nicotinamide adenine dinucleotide - reduced  (cytoplasm)

19. 3-Methylbutanoyl-CoA:(acceptor) 2,3-oxidoreductase, EC 1.3.8.4
   Flavin adenine dinucleotide oxidized + Isovaleryl-CoA <-> 3-methylbut-2-enoyl-CoA(4-) + Flavin adenine dinucleotide reduced  (cytoplasm)
   Genes: Pseudomonas_stutzeri_SLG510A3_8__.RAST.CDS.3440

20. Methylcrotonyl-CoA carboxylase, EC 6.4.1.4
   3-methylbut-2-enoyl-CoA(4-) + ATP + Bicarbonate <-> trans-3-methylglutaconyl-CoA(5-) + ADP + proton + hydrogenphosphate  (cytoplasm)
   Genes: Pseudomonas_stutzeri_SLG510A3_8__.RAST.CDS.3443 or (Pseudomonas_stutzeri_SLG510A3_8__.RAST.CDS.3441 and unknown gene)

21. (S)-3-Hydroxy-3-methylglutaryl-CoA hydro-lyase, EC 4.2.1.18
   Hydroxymethylglutaryl-CoA <-> trans-3-methylglutaconyl-CoA(5-) + Water  (cytoplasm)
   Genes: Pseudomonas_stutzeri_SLG510A3_8__.RAST.CDS.3442

22. Dihydroxy-acid dehydratase (2,3-dihydroxy-3-methylpentanoate), EC 4.2.1.9
   (R)-2,3-Dihydroxy-3-methylpentanoate -> 3-methyl-2-oxopentanoate + Water  (cytoplasm)
   Genes: Pseudomonas_stutzeri_SLG510A3_8__.RAST.CDS.4172

23. 3-isopropylmalate dehydrogenase (EC 1.1.1.85)
   3-Carboxy-2-hydroxy-4-methylpentanoate + Nicotinamide adenine dinucleotide <-> 3-Carboxy-4-methyl-2-oxopentanoate + proton + Nicotinamide adenine dinucleotide - reduced  (cytoplasm)
   Genes: Pseudomonas_stutzeri_SLG510A3_8__.RAST.CDS.2656

24. 2-Oxo-4-methyl-3-carboxypentanoate decarboxylation, EC 1.1.1.85
   3-Carboxy-4-methyl-2-oxopentanoate + proton -> 4-methyl-2-oxopentanoate + Carbon dioxide  (cytoplasm)

25. 3-isopropylmalate dehydratase, EC 4.2.1.33
   3-Carboxy-2-hydroxy-4-methylpentanoate <-> 2-Isopropylmaleate + Water  (cytoplasm)
   Genes: Pseudomonas_stutzeri_SLG510A3_8__.RAST.CDS.2657 or Pseudomonas_stutzeri_SLG510A3_8__.RAST.CDS.2658 or (Pseudomonas_stutzeri_SLG510A3_8__.RAST.CDS.2657 and Pseudomonas_stutzeri_SLG510A3_8__.RAST.CDS.2658)

26. 2-isopropylmalate hydratase, EC 4.2.1.33
   2-Isopropylmaleate + Water <-> 3-Carboxy-3-hydroxy-4-methylpentanoate  (cytoplasm)
   Genes: Pseudomonas_stutzeri_SLG510A3_8__.RAST.CDS.2657 or Pseudomonas_stutzeri_SLG510A3_8__.RAST.CDS.2658 or (Pseudomonas_stutzeri_SLG510A3_8__.RAST.CDS.2657 and Pseudomonas_stutzeri_SLG510A3_8__.RAST.CDS.2658)

27. ketol-acid reductoisomerase (2,3-dihydroxy-3-methylbutanoate), EC 1.1.1.86
   (R)-2,3-Dihydroxy-3-methylbutanoate + Nicotinamide adenine dinucleotide phosphate <-> (S)-2-Acetolactate + proton + Nicotinamide adenine dinucleotide phosphate - reduced  (cytoplasm)
   Genes: Pseudomonas_stutzeri_SLG510A3_8__.RAST.CDS.3501

28. 2-Acetolactate pyruvate-lyase (carboxylating), EC 2.2.1.6
   (S)-2-Acetolactate + Thiamine diphosphate <-> Hydroxy ethyl Thiamin diphosphate + Pyruvate  (cytoplasm)
   Genes: Pseudomonas_stutzeri_SLG510A3_8__.RAST.CDS.3502 and Pseudomonas_stutzeri_SLG510A3_8__.RAST.CDS.3503

29. (S)-2-Aceto-2-hydroxybutanoate pyruvate-lyase (carboxylating), EC 2.2.1.6
   2-Oxobutanoate + Hydroxy ethyl Thiamin diphosphate <-> (S)-2-Aceto-2-hydroxybutanoate + Thiamine diphosphate  (cytoplasm)
   Genes: Pseudomonas_stutzeri_SLG510A3_8__.RAST.CDS.3502 and Pseudomonas_stutzeri_SLG510A3_8__.RAST.CDS.3503

30. pyruvatethiamin diphosphate acetaldehydetransferase, EC 2.2.1.6
   proton + Pyruvate + Thiamine diphosphate -> Carbon dioxide + Hydroxy ethyl Thiamin diphosphate  (cytoplasm)
   Genes: (Pseudomonas_stutzeri_SLG510A3_8__.RAST.CDS.3503 and Pseudomonas_stutzeri_SLG510A3_8__.RAST.CDS.3502) or Pseudomonas_stutzeri_SLG510A3_8__.RAST.CDS.3976

31. Lipoamide synthase, EC 1.2.4.1
   S-Acetyldihydrolipoamide + Thiamine diphosphate -> Hydroxy ethyl Thiamin diphosphate + lipoamide  (cytoplasm)
   Genes: Pseudomonas_stutzeri_SLG510A3_8__.RAST.CDS.3976

32. (S)-2-Acetolactate isomerase, EC 5.4.99.3, 1.1.1.86
   (S)-2-Acetolactate <-> 2-Oxo-3-hydroxyisovalerate  (cytoplasm)
   Genes: Pseudomonas_stutzeri_SLG510A3_8__.RAST.CDS.3501

33. ketol-acid reductoisomerase (2,3-dihydroxy-3-methylbutanoate), EC 1.1.1.86
   (R)-2,3-Dihydroxy-3-methylbutanoate + Nicotinamide adenine dinucleotide phosphate <-> 2-Oxo-3-hydroxyisovalerate + proton + Nicotinamide adenine dinucleotide phosphate - reduced  (cytoplasm)
   Genes: Pseudomonas_stutzeri_SLG510A3_8__.RAST.CDS.3501

34. L-leucine:NAD+ oxidoreductase(deaminating) irreversible
   Water + L-leucine + Nicotinamide adenine dinucleotide -> 4-methyl-2-oxopentanoate + proton + Nicotinamide adenine dinucleotide - reduced + Ammonium  (cytoplasm)
   Genes: Pseudomonas_stutzeri_SLG510A3_8__.RAST.CDS.852

35. ile-L[c]:nad[c]+ oxidoreductase(deaminating) irreversible
   Water + L-isoleucine + Nicotinamide adenine dinucleotide -> 3-methyl-2-oxopentanoate + proton + Nicotinamide adenine dinucleotide - reduced + Ammonium  (cytoplasm)
   Genes: Pseudomonas_stutzeri_SLG510A3_8__.RAST.CDS.852

36. 2-Methylacetyl-CoA thiolase, EC 2.3.1.16
   2-methylacetoacetyl-CoA(4-) + Coenzyme A -> Acetyl-CoA + Propanoyl-CoA  (cytoplasm)
   Genes: Pseudomonas_stutzeri_SLG510A3_8__.RAST.CDS.1682 or Pseudomonas_stutzeri_SLG510A3_8__.RAST.CDS.2513 or Pseudomonas_stutzeri_SLG510A3_8__.RAST.CDS.3447 or Pseudomonas_stutzeri_SLG510A3_8__.RAST.CDS.2704

37. methylmalonate-semialdehyde dehydrogenase (malonic semialdehyde), EC 1.2.1.27
   Coenzyme A + 3-oxopropanoate + Nicotinamide adenine dinucleotide -> Acetyl-CoA + Carbon dioxide + Nicotinamide adenine dinucleotide - reduced  (cytoplasm)
   Genes: Pseudomonas_stutzeri_SLG510A3_8__.RAST.CDS.2504 or Pseudomonas_stutzeri_SLG510A3_8__.RAST.CDS.554

38. 3-oxoacid CoA-transferase (Succinyl-CoA: acetoacetate), EC 2.8.3.5
   Acetoacetate + Succinyl-CoA -> Acetoacetyl-CoA + Succinate  (cytoplasm)
   Genes: Pseudomonas_stutzeri_SLG510A3_8__.RAST.CDS.3446 or Pseudomonas_stutzeri_SLG510A3_8__.RAST.CDS.3445

Genes: Pseudomonas_stutzeri_SLG510A3_8__.RAST.CDS.3501, Pseudomonas_stutzeri_SLG510A3_8__.RAST.CDS.2723, Pseudomonas_stutzeri_SLG510A3_8__.RAST.CDS.2507, Pseudomonas_stutzeri_SLG510A3_8__.RAST.CDS.1205, Pseudomonas_stutzeri_SLG510A3_8__.RAST.CDS.3244, Pseudomonas_stutzeri_SLG510A3_8__.RAST.CDS.3483, Pseudomonas_stutzeri_SLG510A3_8__.RAST.CDS.3502, Pseudomonas_stutzeri_SLG510A3_8__.RAST.CDS.3503, Pseudomonas_stutzeri_SLG510A3_8__.RAST.CDS.3976, Pseudomonas_stutzeri_SLG510A3_8__.RAST.CDS.2512, Pseudomonas_stutzeri_SLG510A3_8__.RAST.CDS.2508, Pseudomonas_stutzeri_SLG510A3_8__.RAST.CDS.2777, Pseudomonas_stutzeri_SLG510A3_8__.RAST.CDS.3440, Pseudomonas_stutzeri_SLG510A3_8__.RAST.CDS.4172, Pseudomonas_stutzeri_SLG510A3_8__.RAST.CDS.2506, Pseudomonas_stutzeri_SLG510A3_8__.RAST.CDS.2705, Pseudomonas_stutzeri_SLG510A3_8__.RAST.CDS.116, Pseudomonas_stutzeri_SLG510A3_8__.RAST.CDS.2514, Pseudomonas_stutzeri_SLG510A3_8__.RAST.CDS.534, Pseudomonas_stutzeri_SLG510A3_8__.RAST.CDS.366, Pseudomonas_stutzeri_SLG510A3_8__.RAST.CDS.3974, Pseudomonas_stutzeri_SLG510A3_8__.RAST.CDS.2656, Pseudomonas_stutzeri_SLG510A3_8__.RAST.CDS.2657, Pseudomonas_stutzeri_SLG510A3_8__.RAST.CDS.2658, Pseudomonas_stutzeri_SLG510A3_8__.RAST.CDS.852, Pseudomonas_stutzeri_SLG510A3_8__.RAST.CDS.1682, Pseudomonas_stutzeri_SLG510A3_8__.RAST.CDS.2513, Pseudomonas_stutzeri_SLG510A3_8__.RAST.CDS.3447, Pseudomonas_stutzeri_SLG510A3_8__.RAST.CDS.2704, Pseudomonas_stutzeri_SLG510A3_8__.RAST.CDS.3443, Pseudomonas_stutzeri_SLG510A3_8__.RAST.CDS.3441, Pseudomonas_stutzeri_SLG510A3_8__.RAST.CDS.3442, Pseudomonas_stutzeri_SLG510A3_8__.RAST.CDS.554, Pseudomonas_stutzeri_SLG510A3_8__.RAST.CDS.2504, Pseudomonas_stutzeri_SLG510A3_8__.RAST.CDS.3446, Pseudomonas_stutzeri_SLG510A3_8__.RAST.CDS.3445, Pseudomonas_stutzeri_SLG510A3_8__.RAST.CDS.3533

Subsystem: Valine, leucine, and isoleucine metabolism